SRR9275422.asm1 (Gibbons-Lab/2021_microbiome_course_data): Methionine Metabolism
Organism: an organism or community that the file does not name
27 reactions and 16 genes.
The model file names no subsystems; reactions are grouped by the subsystem or pathway that their identifiers have in BiGG, VMH, KEGG or MetaCyc, so a group may be only a fragment of its pathway.

- 1,2-Dihydroxy-5-(methylthio)pent-1-en-3-one + O2 => 4-Methylthio-2-oxobutanoate + Formate + H+ in the cytosol. Acireductone dioxygenase (EC 1.13.11.54), no gene assigned.
- 4-Methylthio-2-oxobutanoate + L-Glutamate <=> 2-Oxoglutarate + H+ + L-Methionine in the cytosol. Methionine transaminase (EC 2.6.1.5, 2.6.1.57), encoded by k141_10_258.
- ATP + H2O + L-Methionine => S-Adenosyl-L-methionine + Phosphate + Diphosphate in the cytosol. Methionine adenosyltransferase (EC 2.5.1.6), encoded by k141_16_135.
- S-Adenosyl-L-methionine + Cytosine <=> 5-Methylcytosine + S-Adenosyl-L-homocysteine + H+ in the cytosol. Cytosine 5 methyltransferase (EC 2.1.1.37), encoded by k141_8_74.
- S-Adenosyl-L-homocysteine + H2O => Adenine + S-Ribosyl-L-homocysteine in the cytosol. S-adenosylhomocysteine nucleosidase (EC 3.2.2.9), encoded by k141_16_182 or k141_21_23.
- S-Ribosyl-L-homocysteine => 4,5-dihydroxy-2,3-pentanedione + L-Homocysteine in the cytosol. S-ribosylhomocysteine cleavage enzyme (EC 4.4.1.21), encoded by k141_16_186.
- L-Homocysteine + L-Serine => L-Cystathionine + H2O in the cytosol. Cystathionine beta synthase (EC 4.2.1.22), encoded by k141_16_189.
- L-Cystathionine + H2O => 2-Oxobutanoate + L-Cysteine + Ammonium in the cytosol. Cystathionine g lyase (EC 4.4.1.1), encoded by k141_16_170 or k141_16_188 or k141_16_275.
- O Acetyl L homoserine + L-Cysteine <=> Acetate + L-Cystathionine + H+ in the cytosol. Metb1 (rev) (EC 2.5.1.48), encoded by k141_16_170 or k141_16_188.
- Acetate + H+ + L-Homocysteine + Sulfite + Oxidized thioredoxin => O Acetyl L homoserine + Reduced thioredoxin + Thiosulfate in the cytosol. HCYSS2, encoded by k141_16_69.
- O Acetyl L homoserine + Methanethiol => Acetate + H+ + L-Methionine in the cytosol. O acetylhomoserine  thiol  lyase (EC 2.5.1.49), encoded by k141_16_69 or (k141_16_189 and k141_16_275).
- H2O + L-Methionine => 2-Oxobutanoate + Methanethiol + Ammonium in the cytosol. Methionine g lyase (EC 4.4.1.11), encoded by k141_16_170 or k141_16_188 or k141_16_69.
- L-Homocysteine + 5 Methyltetrahydropteroyltri L glutamate C25H36N8O12 <=> Tetrahydropteroyltri L glutamate C24H34N8O12 + L-Methionine in the cytosol. MS_1, encoded by k141_23_6.
- O Acetyl L homoserine + Hydrogen sulfide => Acetate + H+ + L-Homocysteine in the cytosol. O acetylhomoserine  thiol  lyase (EC 2.5.1.49), encoded by k141_16_188 or k141_16_275 or k141_16_69.
- S-Adenosyl-L-methionine + L-Homocysteine => S-Adenosyl-L-homocysteine + H+ + L-Methionine in the cytosol. Homocysteine S-methyltransferase (EC 2.1.1.10), encoded by k141_28_202.
- L-Homocysteine + S-Methyl-L-methionine => H+ + 2 L-Methionine in the cytosol. Homocysteine Methyltransferase (EC 2.1.1.10), no gene assigned.
- 5-Methyltetrahydrofolate + L-Homocysteine => H+ + L-Methionine + 5,6,7,8-Tetrahydrofolate in the cytosol. Methionine synthase (EC 2.1.1.13), encoded by k141_8_138.
- L-Homocysteine + 5 Methyltetrahydropteroyltri L glutamate C25H36N8O12 => Tetrahydropteroyltri L glutamate C24H34N8O12 + L-Methionine in the cytosol. 5 methyltetrahydropteroyltriglutamate homocysteine S methyltransferase (EC 2.1.1.14), encoded by k141_8_138.
- Hydrogen sulfide + O-Succinyl-L-homoserine <=> L-Homocysteine + Succinate + H+ in the cytosol. O succinylhomoserine lyase  H2S (EC 2.5.1.-, 2.5.1.48), encoded by k141_16_170 or k141_16_69.
- Hydrogen sulfide + O-Succinyl-L-homoserine <=> H+ + L-Homocysteine + Succinate in the cytosol. O-succinylhomoserine lyase (H2S) (EC 2.5.1.-, 2.5.1.48), encoded by k141_16_188 or k141_16_69.
- L-Methionine Sulfoxide + Reduced thioredoxin => H2O + L-Methionine + Oxidized thioredoxin in the cytosol. L-methionine-S-oxide reductase (EC 1.8.4.13, 1.8.4.14), no gene assigned.
- L-methionine-R-sulfoxide + Reduced thioredoxin => H2O + L-Methionine + Oxidized thioredoxin in the cytosol. L-methionine-R-sulfoxide reductase (EC 1.8.4.14), no gene assigned.
- L-Cystathionine + H2O => L-Homocysteine + Ammonium + Pyruvate in the cytosol. Cystathionine b-lyase (EC 4.4.1.8), encoded by k141_16_170 or k141_16_188 or k141_16_20.
- L-Cysteine + O-Succinyl-L-homoserine => L-Cystathionine + H+ + Succinate in the cytosol. O-succinylhomoserine lyase (L-cysteine) (EC 2.5.1.48), encoded by k141_16_170 or k141_16_188 or k141_16_275 or k141_16_69.
- Acetyl-CoA + L-Homoserine => O Acetyl L homoserine + CoA in the cytosol. Homoserine O trans acetylase (EC 2.3.1.31), encoded by k141_13_61 or k141_16_69.
- L-Homoserine + Succinyl-CoA => CoA + O-Succinyl-L-homoserine in the cytosol. Homoserine O-succinyltransferase (EC 2.3.1.46), encoded by k141_13_61.
- H2O + O-Succinyl-L-homoserine => 2-Oxobutanoate + H+ + Ammonium + Succinate in the cytosol. O succinylhomoserine lyase  elimination   reversible (EC 2.5.1.48, 4.2.99.9), encoded by k141_16_170 or k141_16_188.